GCA_001729785.1 (dienerlab/2026_strain_course): indole-3-acetate biosynthesis VI (bacteria)
Organism: an organism or community that the file does not name
11 reactions and 3 genes.

1. L-Aspartate:2-oxoglutarate aminotransferase (rxn00260_c0), EC 2.6.1.1, 2.6.1.57, 2.6.1.27
   2-Oxoglutarate + L-Aspartate <-> L-Glutamate + Oxaloacetate  (cytosol)
   Genes: CP017183_1_1460 or CP017183_1_300 or CP017183_1_4165
   KEGG R00355; MetaNetX MNXR96079

2. L-Tryptophan:2-oxoglutarate aminotransferase (rxn00483_c0), EC 2.6.1.1, 2.6.1.57, 2.6.1.27
   2-Oxoglutarate + L-Tryptophan <-> L-Glutamate + Indolepyruvate  (cytosol)
   Genes: CP017183_1_1460 or CP017183_1_300 or CP017183_1_4165
   KEGG R00684; MetaNetX MNXR104947

3. L-Phenylalanine:2-oxoglutarate aminotransferase (rxn00493_c0), EC 2.6.1.1, 2.6.1.57, 2.6.1.27
   2-Oxoglutarate + L-Phenylalanine <-> L-Glutamate + Phenylpyruvate  (cytosol)
   Genes: CP017183_1_1460 or CP017183_1_300 or CP017183_1_4165
   MetaNetX MNXR102631

4. L-Tyrosine:2-oxoglutarate aminotransferase (rxn00527_c0), EC 2.6.1.1, 2.6.1.57, 2.6.1.27
   2-Oxoglutarate + L-Tyrosine <-> L-Glutamate + p-hydroxyphenylpyruvate  (cytosol)
   Genes: CP017183_1_1460 or CP017183_1_300 or CP017183_1_4165
   KEGG R00734; MetaNetX MNXR105000

5. L-Cysteine:2-oxoglutarate aminotransferase (rxn00647_c0), EC 2.6.1.1, 2.6.1.57, 2.6.1.27
   2-Oxoglutarate + L-Cysteine <-> L-Glutamate + Mercaptopyruvate  (cytosol)
   Genes: CP017183_1_1460 or CP017183_1_300 or CP017183_1_4165
   KEGG R00895, R00896; MetaNetX MNXR96990

6. L-Cysteate:2-oxoglutarate aminotransferase (rxn01757_c0), EC 2.6.1.1, 2.6.1.57, 2.6.1.27
   2-Oxoglutarate + L-Cysteate <-> L-Glutamate + 3-Sulfopyruvate  (cytosol)
   Genes: CP017183_1_1460 or CP017183_1_300 or CP017183_1_4165
   KEGG R02433; MetaNetX MNXR95161

7. 3-Sulfino-L-alanine:2-oxoglutarate aminotransferase (rxn01906_c0), EC 2.6.1.1, 2.6.1.57, 2.6.1.27
   2-Oxoglutarate + 3-Sulfinoalanine <-> L-Glutamate + 3-Sulfinopyruvate  (cytosol)
   Genes: CP017183_1_1460 or CP017183_1_300 or CP017183_1_4165
   KEGG R02619; MetaNetX MNXR107620

8. 5-Hydroxy-L-tryptophan:2-oxoglutarate aminotransferase (rxn01947_c0), EC 2.6.1.1, 2.6.1.57, 2.6.1.27
   2-Oxoglutarate + 5-Hydroxy-L-tryptophan <-> L-Glutamate + 5-Hydroxyindolepyruvate  (cytosol)
   Genes: CP017183_1_1460 or CP017183_1_300 or CP017183_1_4165
   MetaNetX MNXR107675

9. L-erythro-4-Hydroxyglutamate:2-oxoglutarate aminotransferase (rxn15507_c0), EC 2.6.1.1, 2.6.1.57, 2.6.1.27
   2-Oxoglutarate + (2S,4R)-2-amino-4-hydroxypentanedioate <-> L-Glutamate + (2R)-2-hydroxy-4-oxopentanedioate  (cytosol)
   Genes: CP017183_1_1460 or CP017183_1_300 or CP017183_1_4165

10. 3-(indol-3-yl)pyruvate carboxy-lyase [(2-indol-3-yl)acetaldehyde-forming] (rxn01450_c0), EC 4.1.1.74
   H+ + Indolepyruvate -> CO2 + Indoleacetaldehyde  (cytosol)
   KEGG R01974; MetaNetX MNXR100837

11. indole-3-acetaldehyde:oxygen oxidoreductase (rxn11964_c0), EC 1.2.3.7
   H2O + O2 + Indoleacetaldehyde -> H+ + H2O2 + Indoleacetate  (cytosol)
   KEGG R02681; MetaNetX MNXR107663